Phenylobacterium-zucineum (paromita98/RECONSTRUCTION-OF-GENOME-SCALE-METABOLIC-MODEL): trehalose biosynthesis II
Organism: Phenylobacterium zucineum
6 reactions.

reaction | equation | compartment | EC | gene rule | PMID
rxn02004_c0: Trehalose-6-phosphate phosphohydrolase | H2O + Trehalose 6-phosphate -> TRHL + Phosphate | cytosol | 3.1.3.12 | - | -
rxn26560_c0: 6-O-mycolyl-trehalose-6-phosphatase | H2O + 6-O-mycolyl-trehalose-6-phosphate-c0 -> Phosphate + alpha,alpha'-Trehalose 6-mycolate | cytosol | 3.1.3.12 | - | -
rxn26561_c0: 6-O-cis-methoxy-mycolyl-trehalose-6-phosphatase | H2O + 6-O-cis-methoxy-mycolyl-trehalose 6-phosphate -> Phosphate + trehalose-cis-methoxy-mono-mycolate | cytosol | 3.1.3.12 | - | -
rxn26562_c0: 6-O-trans-methoxy-mycolyl-trehalose-6-phosphatase | H2O + 6-O-trans-methoxy-mycolyl-trehalose 6-phosphate -> Phosphate + trehalose-trans-methoxy-mono-mycolate | cytosol | 3.1.3.12 | - | -
rxn26563_c0: 6-O-cis-keto-mycolyl-trehalose-6-phosphatase | H2O + 6-O-cis-keto-mycolyl-trehalose 6-phosphate -> Phosphate + trehalose-cis-keto-mono-mycolate | cytosol | 3.1.3.12 | - | -
rxn26564_c0: 6-O-trans-keto-mycolyl-trehalose-6-phosphatase | H2O + 6-O-trans-keto-mycolyl-trehalose 6-phosphate -> Phosphate + trehalose-trans-keto-mono-mycolate | cytosol | 3.1.3.12 | - | -